Alanine, aspartate and glutamate metabolism in an organism or community that the file does not name
Subsystem of MEint4252_SEED_model (joshamilton/Hamilton_acI_2017), a genome-scale metabolic model of an organism or community that the file does not name. It holds 10 reactions and 16 genes.
The model file names no subsystems; reactions are grouped by the subsystem or pathway that their identifiers have in BiGG, VMH, KEGG or MetaCyc, so a group may be only a fragment of its pathway.

- 2 H2O + NAD + 1-Pyrroline-5-carboxylate <=> H+ + NADH + L-Glutamate in the cytosol_0. L-1-Pyrroline-5-carboxylate:NAD+ oxidoreductase (EC 1.5.1.12), encoded by MEint4252_CDS_2252.
- ATP + NH3 + L-Glutamate => H+ + Phosphate + L-Glutamine + ADP in the cytosol_0. L-Glutamate:ammonia ligase (ADP-forming) (EC 6.3.1.2), encoded by MEint4252_CDS_1587.
- D-fructose-6-phosphate + L-Glutamine <=> L-Glutamate + D-Glucosamine phosphate in the cytosol_0. L-Glutamine:D-fructose-6-phosphate aminotransferase (hexose (EC 2.6.1.16), encoded by MEint4252_CDS_1237.
- L-Aspartate + 2-Oxoglutarate <=> Oxaloacetate + L-Glutamate in the cytosol_0. L-Aspartate:2-oxoglutarate aminotransferase (EC 2.6.1.1), encoded by MEint4252_CDS_1501 or MEint4252_CDS_1348 or MEint4252_CDS_2215 or MEint4252_CDS_1371.
- NADP + 2 L-Glutamate <=> H+ + 2-Oxoglutarate + L-Glutamine + NADPH in the cytosol_0. L-Glutamate:NADP+ oxidoreductase (transaminating) (EC 1.4.1.13), encoded by MEint4252_CDS_1315 and (MEint4252_CDS_2068 or MEint4252_CDS_1316).
- GABA + 2-Oxoglutarate <=> 4-Oxobutanoate + L-Glutamate in the cytosol_0. 4-Aminobutanoate:2-oxoglutarate aminotransferase (EC 2.6.1.19), encoded by MEint4252_CDS_1557 or MEint4252_CDS_1116.
- L-Aspartate + H2O + O2 => Oxaloacetate + NH3 + H2O2 in the cytosol_0. L-Aspartic acid:oxygen oxidoreductase (deaminating) (EC 1.4.3.16), encoded by MEint4252_CDS_1460.
- ATP + L-Aspartate + Citrulline <=> AMP + L-Argininosuccinate + PPi in the cytosol_0. L-Citrulline:L-aspartate ligase (AMP-forming) (EC 6.3.4.5), encoded by MEint4252_CDS_1479.
- L-Argininosuccinate <=> Fumarate + L-Arginine in the cytosol_0. N-(L-Argininosuccinate) arginie-lyase (EC 4.3.2.1), encoded by MEint4252_CDS_1545.
- H2O + NAD + L-Alanine <=> H+ + Pyruvate + NH3 + NADH in the cytosol_0. L-Alanine:NAD+ oxidoreductase (deaminating) (EC 1.4.1.1), encoded by MEint4252_CDS_1588.

Genes: MEint4252_CDS_1545, MEint4252_CDS_2252, MEint4252_CDS_1587, MEint4252_CDS_1460, MEint4252_CDS_1237, MEint4252_CDS_1501, MEint4252_CDS_1348, MEint4252_CDS_2215, MEint4252_CDS_1371, MEint4252_CDS_1479, MEint4252_CDS_1315, MEint4252_CDS_2068, MEint4252_CDS_1316, MEint4252_CDS_1588, MEint4252_CDS_1557, MEint4252_CDS_1116